tRNA charging in an organism or community that the file does not name
Subsystem of iECS88_1305 (pascalaldo/bigg_models_data), a genome-scale metabolic model of an organism or community that the file does not name. It holds 22 reactions and 23 genes.
The model file names no subsystems; reactions are grouped by the subsystem or pathway that their identifiers have in BiGG, VMH, KEGG or MetaCyc, so a group may be only a fragment of its pathway.

- L-Alanine + ATP + tRNA(Ala) => L-Alanyl-tRNA(Ala) + AMP + Diphosphate in the cytosol. Alanyl-tRNA synthetase (EC 6.1.1.7), encoded by ECS88_2960.
- L-Arginine + ATP + tRNA(Arg) => AMP + L-Arginyl-tRNA(Arg) + Diphosphate in the cytosol. Arginyl-tRNA synthetase (EC 6.1.1.19), encoded by ECS88_1935.
- L-Asparagine + ATP + tRNA(Asn) => AMP + L-Asparaginyl-tRNA(Asn) + Diphosphate in the cytosol. Asparaginyl-tRNA synthetase (EC 6.1.1.22), encoded by ECS88_0958.
- L-Aspartate + ATP + tRNA(Asp) => AMP + L-Aspartyl-tRNA(Asp) + Diphosphate in the cytosol. Aspartyl-tRNA synthetase (EC 6.1.1.12, 6.1.1.23), encoded by ECS88_1924.
- ATP + L-Cysteine + tRNA(Cys) => AMP + L-Cysteinyl-tRNA(Cys) + Diphosphate in the cytosol. Cysteinyl-tRNA synthetase (EC 6.1.1.15, 6.1.1.16), encoded by ECS88_0526.
- ATP + L-Glutamine + tRNA(Gln) => AMP + L-Glutaminyl-tRNA(Gln) + Diphosphate in the cytosol. Glutaminyl-tRNA synthetase (EC 6.1.1.18), encoded by ECS88_0716.
- ATP + Glycine + tRNA(Gly) => AMP + Glycyl-tRNA(Gly) + Diphosphate in the cytosol. Glycyl-tRNA synthetase (EC 6.1.1.14), encoded by ECS88_3976 and ECS88_3977.
- ATP + L-Histidine + tRNA(His) => AMP + L-Histidyl-tRNA(His) + Diphosphate in the cytosol. Histidyl-tRNA synthetase (EC 6.1.1.21), encoded by ECS88_2690.
- ATP + L-Isoleucine + tRNA(Ile) => AMP + L-Isoleucyl-tRNA(Ile) + Diphosphate in the cytosol. Isoleucyl-tRNA synthetase (EC 6.1.1.5), encoded by ECS88_0025.
- ATP + L-Leucine + tRNA(Leu) => AMP + L-Leucyl-tRNA(Leu) + Diphosphate in the cytosol. Leucyl-tRNA synthetase (EC 6.1.1.4), encoded by ECS88_0684.
- ATP + L-Lysine + tRNA(Lys) => AMP + L-Lysine-tRNA (Lys) + Diphosphate in the cytosol. Lysyl-tRNA synthetase (EC 6.1.1.6), encoded by ECS88_3170.
- ATP + L-Methionine + tRNA(Met) => AMP + L-Methionyl-tRNA (Met) + Diphosphate in the cytosol. Methionyl-tRNA synthetase (EC 6.1.1.10), encoded by ECS88_2256.
- 10-Formyltetrahydrofolate + L-Methionyl-tRNA (Met) => N-Formylmethionyl-tRNA + H+ + 5,6,7,8-Tetrahydrofolate in the cytosol. Methionyl-tRNA formyltransferase (EC 2.1.2.9), encoded by ECS88_3675.
- ATP + L-Phenylalanine + tRNA(Phe) => AMP + L-Phenylalanyl-tRNA(Phe) + Diphosphate in the cytosol. Phenylalanyl-tRNA synthetase (EC 6.1.1.20), encoded by ECS88_1764 and ECS88_1765.
- ATP + L-Proline + tRNA(Pro) => AMP + Diphosphate + L-Prolyl-tRNA(Pro) in the cytosol. Prolyl-tRNA synthetase (EC 6.1.1.15), encoded by ECS88_0206.
- ATP + L-Serine + tRNA(Ser) => AMP + Diphosphate + L-Seryl-tRNA(Ser) in the cytosol. Seryl-tRNA synthetase (EC 6.1.1.11), encoded by ECS88_0924.
- ATP + L-Serine + tRNA(SeCys) => AMP + Diphosphate + L-Seryl-tRNA(Sec) in the cytosol. Seryl-tRNA synthetase (selenocystein) (EC 6.1.1.11), encoded by ECS88_0924.
- Selenophosphate + L-Seryl-tRNA(Sec) => H+ + Phosphate + L-Selenocysteinyl-tRNA(Sec) in the cytosol. selenocysteine synthase (EC 2.9.1.1), encoded by ECS88_4008.
- ATP + L-Threonine + tRNA(Thr) => AMP + Diphosphate + L-Threonyl-tRNA(Thr) in the cytosol. Threonyl-tRNA synthetase (EC 6.1.1.3), encoded by ECS88_1769.
- ATP + tRNA(Trp) + L-Tryptophan => AMP + Diphosphate + L-Tryptophanyl-tRNA(Trp) in the cytosol. Tryptophanyl-tRNA synthetase (EC 6.1.1.2), encoded by ECS88_3769.
- ATP + tRNA(Tyr) + L-Tyrosine => AMP + Diphosphate + L-Tyrosyl-tRNA(Tyr) in the cytosol. tyrosyl-tRNA synthetase (EC 6.1.1.1), encoded by ECS88_1685.
- ATP + tRNA(Val) + L-Valine => AMP + Diphosphate + L-Valyl-tRNA(Val) in the cytosol. Valyl-tRNA synthetase (EC 6.1.1.9), encoded by ECS88_4845.